Pathway: Biosynthesis of secondary metabolites - Shouchella clausii (part 3 of 3)
KEGG pathway bcl01110
Organism: Shouchella clausii (Prokaryotes > Bacteria > Bacilli > Shouchella)
The steps and any description are KEGG's general ones. This genome's genes are matched to them by orthology.

## Further reactions
- L-Ornithine <=> L-Glutamate 5-semialdehyde. L-Ornithine + 2-Oxoglutarate <=> L-Glutamate 5-semialdehyde + L-Glutamate (R00667, EC 2.6.1.13). Catalysed by ornithine--oxo-acid transaminase: rocD (ABC0017).
- L-Glutamate 5-semialdehyde <=> L-Glutamyl 5-phosphate. L-Glutamate 5-semialdehyde + Orthophosphate + NADP+ <=> L-Glutamyl 5-phosphate + NADPH + H+ (R03313, EC 1.2.1.41). Catalysed by glutamate-5-semialdehyde dehydrogenase: proA (ABC1766).
- N-Acetyl-L-glutamate 5-semialdehyde <=> N-Acetyl-L-glutamate 5-phosphate. N-Acetyl-L-glutamate 5-semialdehyde + Orthophosphate + NADP+ <=> N-Acetyl-L-glutamate 5-phosphate + NADPH + H+ (R03443, EC 1.2.1.38). Catalysed by N-acetyl-gamma-glutamyl-phosphate reductase: argC (ABC2558).
- S-Adenosylmethioninamine + Putrescine <=> Spermidine. S-Adenosylmethioninamine + Putrescine <=> 5'-Methylthioadenosine + Spermidine (R01920, EC 2.5.1.16). Catalysed by spermidine synthase: speE (ABC3898).
- sn-Glycerol 3-phosphate <=> Glycerone phosphate. sn-Glycerol 3-phosphate + NAD+ <=> Glycerone phosphate + NADH + H+ (R00842, EC 1.1.1.94). Catalysed by glycerol-3-phosphate dehydrogenase (NAD(P)+): gpsA (ABC1878).
- sn-Glycerol 3-phosphate <=> Glycerone phosphate. sn-Glycerol 3-phosphate + NADP+ <=> Glycerone phosphate + NADPH + H+ (R00844, EC 1.1.1.94). Catalysed by glycerol-3-phosphate dehydrogenase (NAD(P)+): gpsA.
- sn-Glycerol 3-phosphate <=> Glycerone phosphate. sn-Glycerol 3-phosphate + FAD <=> Glycerone phosphate + FADH2 (R00848, EC 1.1.5.3). Catalysed by glycerol-3-phosphate dehydrogenase: glpD (ABC1257), ABC1498.
- sn-Glycerol 3-phosphate <=> 1-Acyl-sn-glycerol 3-phosphate. Acyl phosphate + sn-Glycerol 3-phosphate <=> 1-Acyl-sn-glycerol 3-phosphate + Orthophosphate (R12241, EC 2.3.1.275). Catalysed by acyl phosphate:glycerol-3-phosphate acyltransferase: ABC1877, ABC3291.
- D-Ribulose 5-phosphate <=> D-Xylulose 5-phosphate (R01529, EC 5.1.3.1). Catalysed by ribulose-phosphate 3-epimerase: rpe (ABC2313).
- 2-Polyprenyl-6-methoxy-1,4-benzoquinone <=> 2-Polyprenyl-3-methyl-6-methoxy-1,4-benzoquinone. 2-Polyprenyl-6-methoxy-1,4-benzoquinone + S-Adenosyl-L-methionine <=> 2-Polyprenyl-3-methyl-6-methoxy-1,4-benzoquinone + S-Adenosyl-L-homocysteine (R08774). Catalysed by demethylmenaquinone methyltransferase / 2-methoxy-6-polyprenyl-1,4-benzoquinol methylase: menG.
- D-Fructose 6-phosphate <=> D-Fructose 1,6-bisphosphate. ATP + D-Fructose 6-phosphate <=> ADP + D-Fructose 1,6-bisphosphate (R00756, EC 2.7.1.11). Catalysed by 6-phosphofructokinase 1: pfk (ABC2719), ABC3502.
- D-Fructose 1,6-bisphosphate <=> Glycerone phosphate + D-Glyceraldehyde 3-phosphate (R01068, EC 4.1.2.13). Catalysed by fructose-bisphosphate aldolase, class II: ABC0445, ABC0858, ABC3505, fbaA (ABC3883).
- D-Glyceraldehyde 3-phosphate <=> Glycerone phosphate (R01015, EC 5.3.1.1). Catalysed by triosephosphate isomerase (TIM): tpi (ABC3019).
- D-Glyceraldehyde 3-phosphate <=> 3-Phospho-D-glyceroyl phosphate. D-Glyceraldehyde 3-phosphate + Orthophosphate + NAD+ <=> 3-Phospho-D-glyceroyl phosphate + NADH + H+ (R01061, EC 1.2.1.12, 1.2.1.59). Catalysed by glyceraldehyde 3-phosphate dehydrogenase (phosphorylating): gapA (ABC3021); glyceraldehyde-3-phosphate dehydrogenase (NAD(P)+) (phosphorylating): gapB (ABC2705).
- D-Glyceraldehyde 3-phosphate <=> 3-Phospho-D-glyceroyl phosphate. D-Glyceraldehyde 3-phosphate + Orthophosphate + NADP+ <=> 3-Phospho-D-glyceroyl phosphate + NADPH + H+ (R01063, EC 1.2.1.59). Catalysed by glyceraldehyde-3-phosphate dehydrogenase (NAD(P)+) (phosphorylating): gapB.
- D-Glyceraldehyde 3-phosphate + D-Fructose 6-phosphate <=> D-Erythrose 4-phosphate + D-Xylulose 5-phosphate. D-Fructose 6-phosphate + D-Glyceraldehyde 3-phosphate <=> D-Erythrose 4-phosphate + D-Xylulose 5-phosphate (R01067, EC 2.2.1.1). Catalysed by transketolase: ABC0948, ABC1106, tkt (ABC2164).
- D-Glyceraldehyde 3-phosphate + Sedoheptulose 7-phosphate <=> D-Xylulose 5-phosphate + D-Ribose 5-phosphate. Sedoheptulose 7-phosphate + D-Glyceraldehyde 3-phosphate <=> D-Ribose 5-phosphate + D-Xylulose 5-phosphate (R01641, EC 2.2.1.1). Catalysed by transketolase: ABC0948, ABC1106, tkt.
- D-Ribose 5-phosphate <=> 5-Phospho-alpha-D-ribose 1-diphosphate. ATP + D-Ribose 5-phosphate <=> AMP + 5-Phospho-alpha-D-ribose 1-diphosphate (R01049, EC 2.7.6.1). Catalysed by ribose-phosphate pyrophosphokinase: prs (ABC0079), ABC3150.
- D-Ribose 5-phosphate <=> D-Ribulose 5-phosphate (R01056, EC 5.3.1.6). Catalysed by ribose 5-phosphate isomerase A: ABC3353; ribose 5-phosphate isomerase B: ABC3611, ABC3865.
- D-Glyceraldehyde 3-phosphate + Sedoheptulose 7-phosphate <=> D-Erythrose 4-phosphate + D-Fructose 6-phosphate. Sedoheptulose 7-phosphate + D-Glyceraldehyde 3-phosphate <=> D-Erythrose 4-phosphate + D-Fructose 6-phosphate (R08575, EC 2.2.1.2). Catalysed by transaldolase: ABC3882.
- D-Fructose 6-phosphate <=> D-Fructose 1,6-bisphosphate. D-Fructose 1,6-bisphosphate + H2O <=> D-Fructose 6-phosphate + Orthophosphate (R00762, EC 3.1.3.11). Catalysed by fructose-1,6-bisphosphatase II: ABC3608, ABC3880.
- L-2-Aminoadipate <=> 2-Oxoadipate. L-2-Aminoadipate + 2-Oxoglutarate <=> 2-Oxoadipate + L-Glutamate (R01939, EC 2.6.1.39). Catalysed by 2-aminoadipate transaminase: ABC1503.
- 2-Oxoadipate <=> Glutaryl-CoA. 2-Oxoadipate + CoA + NAD+ <=> Glutaryl-CoA + CO2 + NADH + H+ (R01933, EC 1.2.1.-). Catalysed by dihydrolipoyl dehydrogenase: pdhD, lpd, acoL; 2-oxoglutarate dehydrogenase E2 component (dihydrolipoamide succinyltransferase): odhB.
- Deacetylcephalosporin C <=> Cephalosporin C. Cephalosporin C + H2O <=> Deacetylcephalosporin C + Acetate (R03062, EC 3.1.1.41). Catalysed by cephalosporin-C deacetylase: cah (ABC1769).
- Indole <=> L-Tryptophan. L-Serine + Indole <=> L-Tryptophan + H2O (R00674, EC 4.2.1.20). Catalysed by tryptophan synthase alpha chain: trpA; tryptophan synthase beta chain: trpB.
- S-Adenosyl-L-methionine <=> S-Adenosylmethioninamine. S-Adenosyl-L-methionine + H+ <=> S-Adenosylmethioninamine + CO2 (R00178, EC 4.1.1.50). Catalysed by S-adenosylmethionine decarboxylase: speD (ABC2704).
- 2,3,4,5-Tetrahydrodipicolinate <=> N-Acetyl-L-2-amino-6-oxopimelate. 2,3,4,5-Tetrahydrodipicolinate + Acetyl-CoA + H2O <=> N-Acetyl-L-2-amino-6-oxopimelate + CoA (R04364, EC 2.3.1.89). Catalysed by tetrahydrodipicolinate N-acetyltransferase: dapD (ABC2433).
- L-Arginine <=> Urea + L-Ornithine. L-Arginine + H2O <=> L-Ornithine + Urea (R00551, EC 3.5.3.1). Catalysed by arginase: ABC1426.
- L-Arginine <=> Agmatine. L-Arginine <=> Agmatine + CO2 (R00566, EC 4.1.1.19). Catalysed by arginine decarboxylase: speA (ABC2407).
- Agmatine <=> Putrescine. Agmatine + H2O <=> Putrescine + Urea (R01157, EC 3.5.3.11). Catalysed by agmatinase: ABC1178, speB (ABC3897).
- Propanoyl-CoA <=> (S)-Methylmalonyl-CoA. ATP + Propanoyl-CoA + HCO3- <=> ADP + Orthophosphate + (S)-Methylmalonyl-CoA (R01859, EC 6.4.1.3). Catalysed by propionyl-CoA carboxylase beta subunit: ABC2572.
- Prephenate <=> 3-(4-Hydroxyphenyl)pyruvate. Prephenate + NAD+ <=> 3-(4-Hydroxyphenyl)pyruvate + CO2 + NADH + H+ (R01728, EC 1.3.1.12). Catalysed by prephenate dehydrogenase: tyrA (ABC1902).
- Isocitrate <=> Oxalosuccinate. Isocitrate + NADP+ <=> Oxalosuccinate + NADPH + H+ (R01899, EC 1.1.1.42). Catalysed by isocitrate dehydrogenase: citC (ABC2714).
- Oxalosuccinate <=> 2-Oxoglutarate. Oxalosuccinate <=> 2-Oxoglutarate + CO2 (R00268, EC 1.1.1.42). Catalysed by isocitrate dehydrogenase: citC.
- (S)-Malate <=> Fumarate. (S)-Malate <=> Fumarate + H2O (R01082, EC 4.2.1.2). Catalysed by fumarate hydratase, class II: citG (ABC1746).
- D-Glucose 1-phosphate <=> alpha-D-Glucose 6-phosphate (R00959, EC 5.4.2.2). Catalysed by phosphoglucomutase: ABC1499.
- alpha-D-Glucose 6-phosphate <=> beta-D-Glucose 6-phosphate (R02739, EC 5.3.1.9). Catalysed by glucose-6-phosphate isomerase: pgi (ABC2906).
- beta-D-Glucose 6-phosphate <=> D-Glucono-1,5-lactone 6-phosphate. beta-D-Glucose 6-phosphate + NADP+ <=> D-Glucono-1,5-lactone 6-phosphate + NADPH + H+ (R02736, EC 1.1.1.363, 1.1.1.49). Catalysed by glucose-6-phosphate 1-dehydrogenase: zwf (ABC1924).
- D-Glucono-1,5-lactone 6-phosphate <=> 6-Phospho-D-gluconate. D-Glucono-1,5-lactone 6-phosphate + H2O <=> 6-Phospho-D-gluconate (R02035, EC 3.1.1.31). Catalysed by 6-phosphogluconolactonase: ABC0768.
- 6-Phospho-D-gluconate <=> D-Ribulose 5-phosphate. 6-Phospho-D-gluconate + NADP+ <=> D-Ribulose 5-phosphate + CO2 + NADPH + H+ (R01528, EC 1.1.1.44). Catalysed by 6-phosphogluconate dehydrogenase: ABC1926.
- 6-Phospho-D-gluconate <=> D-Ribulose 5-phosphate. 6-Phospho-D-gluconate + NAD+ <=> D-Ribulose 5-phosphate + CO2 + NADH + H+ (R10221, EC 1.1.1.343). Catalysed by 6-phosphogluconate dehydrogenase: ABC1926.
- beta-D-Glucose 6-phosphate <=> D-Glucono-1,5-lactone 6-phosphate. beta-D-Glucose 6-phosphate + NAD+ <=> D-Glucono-1,5-lactone 6-phosphate + NADH + H+ (R10907, EC 1.1.1.363). Catalysed by glucose-6-phosphate 1-dehydrogenase: zwf.
- alpha-D-Glucose 6-phosphate <=> beta-D-Fructose 6-phosphate (R02740, EC 5.3.1.9). Catalysed by glucose-6-phosphate isomerase: pgi.
- alpha-D-Glucose 6-phosphate <=> D-Fructose 6-phosphate (R13199, EC 5.3.1.9). Catalysed by glucose-6-phosphate isomerase: pgi.
- D-Glucose 1-phosphate <=> D-Glucose 6-phosphate (R08639, EC 5.4.2.2). Catalysed by phosphoglucomutase: ABC1499.
- D-Glucose 6-phosphate <=> D-Glucose. ATP + D-Glucose <=> ADP + D-Glucose 6-phosphate (R00299, EC 2.7.1.2). Catalysed by glucokinase: glcK (ABC1731).
- D-Gluconic acid <=> 6-Phospho-D-gluconate. ATP + D-Gluconic acid <=> ADP + 6-Phospho-D-gluconate (R01737, EC 2.7.1.12). Catalysed by gluconokinase: gntK (ABC2000).
- D-Glucose 6-phosphate <=> D-Fructose 6-phosphate (R00771, EC 5.3.1.9). Catalysed by glucose-6-phosphate isomerase: pgi.
- 1D-myo-Inositol 3-phosphate <=> myo-Inositol. 1D-myo-Inositol 3-phosphate + H2O <=> myo-Inositol + Orthophosphate (R01187, EC 3.1.3.25). Catalysed by myo-inositol-1(or 4)-monophosphatase: ABC2404.
- myo-Inositol <=> 2,4,6/3,5-Pentahydroxycyclohexanone. myo-Inositol + NAD+ <=> 2,4,6/3,5-Pentahydroxycyclohexanone + NADH + H+ (R01183, EC 1.1.1.18). Catalysed by myo-inositol 2-dehydrogenase / D-chiro-inositol 1-dehydrogenase: iolG (ABC0427).
- Starch <=> Maltose + Dextrin. Starch <=> Dextrin + Maltose (R02112, EC 3.2.1.1, 3.2.1.133). Catalysed by alpha-amylase: ABC1611; cyclomaltodextrinase / maltogenic alpha-amylase / neopullulanase: ABC4031.
- Maltodextrin <=> Maltose. Maltodextrin + H2O <=> Maltose (R11262, EC 3.2.1.1, 3.2.1.133). Catalysed by alpha-amylase: ABC1611; cyclomaltodextrinase / maltogenic alpha-amylase / neopullulanase: ABC4031.
- L-Homoserine <=> O-Succinyl-L-homoserine. Succinyl-CoA + L-Homoserine <=> CoA + O-Succinyl-L-homoserine (R01777, EC 2.3.1.46). Catalysed by homoserine O-succinyltransferase/O-acetyltransferase: ABC2149.
- O-Succinyl-L-homoserine <=> Succinate + L-Cystathionine. O-Succinyl-L-homoserine + L-Cysteine <=> L-Cystathionine + Succinate (R03260, EC 2.5.1.48). Catalysed by cystathionine gamma-synthase: ABC0021, metI (ABC1867).
- Succinate <=> Succinyl-CoA. ATP + Succinate + CoA <=> ADP + Orthophosphate + Succinyl-CoA (R00405, EC 6.2.1.5). Catalysed by succinyl-CoA synthetase alpha subunit: sucD (ABC2280); succinyl-CoA synthetase beta subunit: sucC (ABC2281).
- Succinate <=> Fumarate. Quinone + Succinate <=> Hydroquinone + Fumarate (R02164, EC 1.3.5.1). Catalysed by succinate dehydrogenase flavoprotein subunit: sdhA (ABC2663); succinate dehydrogenase iron-sulfur subunit: sdhB (ABC2662); succinate dehydrogenase cytochrome b subunit: sdhC (ABC2664).
- L-Threonine <=> 2-Oxobutanoate. L-Threonine <=> 2-Oxobutanoate + Ammonia (R00996, EC 4.3.1.19). Catalysed by threonine dehydratase: ABC1181, ilvA.
- Penicillin <=> Penicilloic acid. Penicillin + H2O <=> Penicilloic acid (R06363, EC 3.5.2.6). Catalysed by beta-lactamase class A: penP (ABC0264).
- Fe-coproporphyrin III <=> Coproporphyrin III. Fe-coproporphyrin III + 2 H+ <=> Coproporphyrin III + Fe2+ (R11329, EC 4.99.1.9). Catalysed by protoporphyrin/coproporphyrin ferrochelatase: hemH.
- Aminofructose 6-phosphate <=> Iminoerythrose 4-phosphate. Aminofructose 6-phosphate + D-Ribose 5-phosphate <=> Iminoerythrose 4-phosphate + Sedoheptulose 7-phosphate (R06590, EC 2.2.1.1). Catalysed by transketolase: ABC0948, ABC1106, tkt.
- AMP <=> ADP. ATP + AMP <=> 2 ADP (R00127, EC 2.7.4.3). Catalysed by adenylate kinase: adk (ABC0171).
- IMP <=> 1-(5'-Phosphoribosyl)-5-formamido-4-imidazolecarboxamide. IMP + H2O <=> 1-(5'-Phosphoribosyl)-5-formamido-4-imidazolecarboxamide (R01127, EC 3.5.4.10). Catalysed by phosphoribosylaminoimidazolecarboxamide formyltransferase / IMP cyclohydrolase: purH (ABC1034).
- IMP <=> Xanthosine 5'-phosphate. IMP + NAD+ + H2O <=> Xanthosine 5'-phosphate + NADH + H+ (R01130, EC 1.1.1.205). Catalysed by IMP dehydrogenase: guaB (ABC0011).
- Xanthosine 5'-phosphate <=> Xanthine. Xanthosine 5'-phosphate + Diphosphate <=> Xanthine + 5-Phospho-alpha-D-ribose 1-diphosphate (R02142, EC 2.4.2.22, 2.4.2.8). Catalysed by hypoxanthine phosphoribosyltransferase: hprT (ABC0105); xanthine phosphoribosyltransferase: xpt (ABC1443).
- Xanthosine 5'-phosphate <=> Xanthosine. Xanthosine 5'-phosphate + H2O <=> Xanthosine + Orthophosphate (R02719, EC 3.1.3.5). Catalysed by 5'-nucleotidase: ABC2957; 5'-nucleotidase / UDP-sugar diphosphatase: ABC0966.
- Xanthosine <=> Xanthine. Xanthosine + H2O <=> Xanthine + D-Ribose (R02143, EC 3.2.2.1). Catalysed by purine nucleosidase: ABC3550, ABC3998.
- Xanthosine <=> Xanthine. Xanthosine + Orthophosphate <=> Xanthine + alpha-D-Ribose 1-phosphate (R02297, EC 2.4.2.1). Catalysed by purine-nucleoside phosphorylase: pupG (ABC3722); purine-nucleoside phosphorylase: deoD (ABC4021).
- L-Asparagine <=> L-Aspartate. L-Asparagine + H2O <=> L-Aspartate + Ammonia (R00485, EC 3.5.1.1). Catalysed by L-asparaginase: ansZ (ABC1864).
- Sulfate <=> Adenylyl sulfate. ATP + Sulfate <=> Diphosphate + Adenylyl sulfate (R00529, EC 2.7.7.4). Catalysed by sulfate adenylyltransferase: sat (ABC0612).
- L-Asparagine <=> L-Aspartate. ATP + L-Aspartate + L-Glutamine + H2O <=> AMP + Diphosphate + L-Asparagine + L-Glutamate (R00578, EC 6.3.5.4). Catalysed by asparagine synthase (glutamine-hydrolysing): asnO (ABC1768), asnB (ABC2580).
- (S)-Lactate <=> Pyruvate. (S)-Lactate + NAD+ <=> Pyruvate + NADH + H+ (R00703, EC 1.1.1.27). Catalysed by L-lactate dehydrogenase: ldh (ABC2872).
- Ethanol <=> Acetaldehyde. Ethanol + NAD+ <=> Acetaldehyde + NADH + H+ (R00754, EC 1.1.1.1). Catalysed by S-(hydroxymethyl)glutathione dehydrogenase / alcohol dehydrogenase: ABC3413, adhB (ABC3428); alcohol dehydrogenase, propanol-preferring: adhA (ABC0046).
- 5-Phosphoribosylamine <=> 5-Phospho-alpha-D-ribose 1-diphosphate. 5-Phosphoribosylamine + Diphosphate + L-Glutamate <=> L-Glutamine + 5-Phospho-alpha-D-ribose 1-diphosphate + H2O (R01072, EC 2.4.2.14). Catalysed by amidophosphoribosyltransferase: purF (ABC1031).
- L-Leucine <=> 4-Methyl-2-oxopentanoate. L-Leucine + H2O + NAD+ <=> 4-Methyl-2-oxopentanoate + Ammonia + NADH + H+ (R01088, EC 1.4.1.9). Catalysed by leucine dehydrogenase: bcd.
- L-Leucine <=> 4-Methyl-2-oxopentanoate. L-Leucine + 2-Oxoglutarate <=> 4-Methyl-2-oxopentanoate + L-Glutamate (R01090, EC 2.6.1.42). Catalysed by branched-chain amino acid aminotransferase: ABC1931.
- alpha-D-Glucose <=> beta-D-Glucose (R01602, EC 5.1.3.3). Catalysed by aldose 1-epimerase: ABC0574.
- beta-D-Glucose <=> beta-D-Glucose 6-phosphate. ATP + beta-D-Glucose <=> ADP + beta-D-Glucose 6-phosphate (R01600, EC 2.7.1.2). Catalysed by glucokinase: glcK.
- Apo-[acyl-carrier protein] <=> Acyl-carrier protein. CoA + Apo-[acyl-carrier protein] <=> Adenosine 3',5'-bisphosphate + Acyl-carrier protein (R01625, EC 2.7.8.7). Catalysed by holo-[acyl-carrier protein] synthase: acpS (ABC0805).
- alpha-D-Glucose <=> alpha-D-Glucose 6-phosphate. ATP + alpha-D-Glucose <=> ADP + alpha-D-Glucose 6-phosphate (R01786, EC 2.7.1.2). Catalysed by glucokinase: glcK.
- N-Acetylornithine <=> N-Acetyl-L-glutamate 5-semialdehyde. N-Acetylornithine + 2-Oxoglutarate <=> N-Acetyl-L-glutamate 5-semialdehyde + L-Glutamate (R02283, EC 2.6.1.11). Catalysed by acetylornithine/N-succinyldiaminopimelate aminotransferase: ABC2432, argD (ABC2555).
- Prunasin <=> Mandelonitrile. Prunasin + H2O <=> Mandelonitrile + D-Glucose (R02558, EC 3.2.1.21). Catalysed by beta-glucosidase: ABC1454.
- N6-Acetyl-LL-2,6-diaminoheptanedioate <=> LL-2,6-Diaminoheptanedioate. N6-Acetyl-LL-2,6-diaminoheptanedioate + H2O <=> Acetate + LL-2,6-Diaminoheptanedioate (R02733, EC 3.5.1.47). Catalysed by N-acetyldiaminopimelate deacetylase: ABC2431.
- (R,R)-Butane-2,3-diol <=> (R)-Acetoin. (R,R)-Butane-2,3-diol + NAD+ <=> (R)-Acetoin + NADH + H+ (R02946, EC 1.1.1.4). Catalysed by (R,R)-butanediol dehydrogenase / meso-butanediol dehydrogenase / diacetyl reductase: ABC0235; meso-butanediol dehydrogenase / (S,S)-butanediol dehydrogenase / diacetyl reductase: ABC0681.
- Prunasin <=> Amygdalin. Prunasin + D-Glucose <=> Amygdalin + H2O (R02985, EC 3.2.1.21). Catalysed by beta-glucosidase: ABC1454.
- Links (S)-2-Methylbutanoyl-CoA and CoA. (S)-2-Methylbutanoyl-CoA + Enzyme N6-(dihydrolipoyl)lysine <=> CoA + [Dihydrolipoyllysine-residue (2-methylpropanoyl)transferase] S-(2-methylbutanoyl)dihydrolipoyllysine (R03174, EC 2.3.1.168). Catalysed by 2-oxoisovalerate dehydrogenase E2 component (dihydrolipoyl transacylase): bkdB (ABC2449).
- (S,S)-Butane-2,3-diol <=> (S)-Acetoin. (S,S)-Butane-2,3-diol + NAD+ <=> (S)-Acetoin + NADH + H+ (R03707, EC 1.1.1.76). Catalysed by meso-butanediol dehydrogenase / (S,S)-butanediol dehydrogenase / diacetyl reductase: ABC0681.
- 5-Phosphoribosylamine <=> 5'-Phosphoribosylglycinamide. ATP + 5-Phosphoribosylamine + Glycine <=> ADP + Orthophosphate + 5'-Phosphoribosylglycinamide (R04144, EC 6.3.4.13). Catalysed by phosphoribosylamine---glycine ligase: purD (ABC1035).
- 5'-Phosphoribosylglycinamide <=> 5'-Phosphoribosyl-N-formylglycinamide. 10-Formyltetrahydrofolate + 5'-Phosphoribosylglycinamide <=> Tetrahydrofolate + 5'-Phosphoribosyl-N-formylglycinamide (R04325, EC 2.1.2.2). Catalysed by phosphoribosylglycinamide formyltransferase 1: purN (ABC1033).
- 5'-Phosphoribosyl-N-formylglycinamide <=> 2-(Formamido)-N1-(5'-phosphoribosyl)acetamidine. ATP + 5'-Phosphoribosyl-N-formylglycinamide + L-Glutamine + H2O <=> ADP + Orthophosphate + 2-(Formamido)-N1-(5'-phosphoribosyl)acetamidine + L-Glutamate (R04463, EC 6.3.5.3). Catalysed by phosphoribosylformylglycinamidine synthase subunit PurS: purS (ABC1028); phosphoribosylformylglycinamidine synthase subunit PurQ / glutaminase: purQ; phosphoribosylformylglycinamidine synthase subunit PurL: purL (ABC1030).
- 2-(Formamido)-N1-(5'-phosphoribosyl)acetamidine <=> Aminoimidazole ribotide. ATP + 2-(Formamido)-N1-(5'-phosphoribosyl)acetamidine <=> ADP + Orthophosphate + Aminoimidazole ribotide (R04208, EC 6.3.3.1). Catalysed by phosphoribosylformylglycinamidine cyclo-ligase: purM (ABC1032).
- Aminoimidazole ribotide <=> 5-Carboxyamino-1-(5-phospho-D-ribosyl)imidazole. ATP + Aminoimidazole ribotide + HCO3- <=> ADP + Orthophosphate + 5-Carboxyamino-1-(5-phospho-D-ribosyl)imidazole (R07404, EC 6.3.4.18). Catalysed by 5-(carboxyamino)imidazole ribonucleotide synthase: purK (ABC1025).
- 5-Carboxyamino-1-(5-phospho-D-ribosyl)imidazole <=> 1-(5-Phospho-D-ribosyl)-5-amino-4-imidazolecarboxylate (R07405, EC 5.4.99.18). Catalysed by 5-(carboxyamino)imidazole ribonucleotide mutase: purE (ABC1024).
- 1-(5-Phospho-D-ribosyl)-5-amino-4-imidazolecarboxylate <=> 1-(5'-Phosphoribosyl)-5-amino-4-(N-succinocarboxamide)-imidazole. ATP + 1-(5-Phospho-D-ribosyl)-5-amino-4-imidazolecarboxylate + L-Aspartate <=> ADP + Orthophosphate + 1-(5'-Phosphoribosyl)-5-amino-4-(N-succinocarboxamide)-imidazole (R04591, EC 6.3.2.6). Catalysed by phosphoribosylaminoimidazole-succinocarboxamide synthase: purC (ABC1027).
- 1-(5'-Phosphoribosyl)-5-amino-4-(N-succinocarboxamide)-imidazole <=> 1-(5'-Phosphoribosyl)-5-amino-4-imidazolecarboxamide. 1-(5'-Phosphoribosyl)-5-amino-4-(N-succinocarboxamide)-imidazole <=> Fumarate + 1-(5'-Phosphoribosyl)-5-amino-4-imidazolecarboxamide (R04559, EC 4.3.2.2). Catalysed by adenylosuccinate lyase: purB (ABC1026), ABC2086.
- 1-(5'-Phosphoribosyl)-5-amino-4-imidazolecarboxamide <=> 1-(5'-Phosphoribosyl)-5-formamido-4-imidazolecarboxamide. 10-Formyltetrahydrofolate + 1-(5'-Phosphoribosyl)-5-amino-4-imidazolecarboxamide <=> Tetrahydrofolate + 1-(5'-Phosphoribosyl)-5-formamido-4-imidazolecarboxamide (R04560, EC 2.1.2.3). Catalysed by phosphoribosylaminoimidazolecarboxamide formyltransferase / IMP cyclohydrolase: purH.
- 2-Octaprenyl-6-methoxy-1,4-benzoquinone <=> 2-Octaprenyl-3-methyl-6-methoxy-1,4-benzoquinone. 2-Octaprenyl-6-methoxy-1,4-benzoquinone + S-Adenosyl-L-methionine <=> 2-Octaprenyl-3-methyl-6-methoxy-1,4-benzoquinone + S-Adenosyl-L-homocysteine (R04990). Catalysed by demethylmenaquinone methyltransferase / 2-methoxy-6-polyprenyl-1,4-benzoquinol methylase: menG.
- meso-2,3-Butanediol <=> (S)-Acetoin. meso-2,3-Butanediol + NAD+ <=> (S)-Acetoin + NADH + H+ (R10504, EC 1.1.1.-). Catalysed by (R,R)-butanediol dehydrogenase / meso-butanediol dehydrogenase / diacetyl reductase: ABC0235.
- meso-2,3-Butanediol <=> (R)-Acetoin. meso-2,3-Butanediol + NAD+ <=> (R)-Acetoin + NADH + H+ (R10505, EC 1.1.1.-). Catalysed by meso-butanediol dehydrogenase / (S,S)-butanediol dehydrogenase / diacetyl reductase: ABC0681.
- Links Sinigrin and Sinigrin-6-phosphate. Sinigrin + Protein N(pi)-phospho-L-histidine <=> Sinigrin-6-phosphate + Protein histidine (R13791, EC 2.7.1.-). Catalysed by beta-glucoside PTS system EIICBA component: bglP (ABC3790).
- UDP-glucose <=> D-Glucose 1-phosphate. UTP + D-Glucose 1-phosphate <=> Diphosphate + UDP-glucose (R00289, EC 2.7.7.9). Catalysed by UTP--glucose-1-phosphate uridylyltransferase: ABC3098, gtaB (ABC3698).
- D-Fructose <=> D-Fructose 6-phosphate. ATP + D-Fructose <=> ADP + D-Fructose 6-phosphate (R00760, EC 2.7.1.4). Catalysed by fructokinase: ABC3225.
- Sucrose <=> D-Fructose. Sucrose + H2O <=> D-Fructose + D-Glucose (R00801, EC 3.2.1.20, 3.2.1.26). Catalysed by alpha-glucosidase: ABC0298; beta-fructofuranosidase: sacA (ABC1455), ABC3115, ABC3765.
- (S)-3-Methyl-2-oxopentanoic acid + Enzyme N6-(lipoyl)lysine <=> [Dihydrolipoyllysine-residue (2-methylpropanoyl)transferase] S-(2-methylbutanoyl)dihydrolipoyllysine + CO2 (R04225, EC 1.2.4.4). Catalysed by 2-oxoisovalerate dehydrogenase E1 component subunit alpha: bkdA1 (ABC2451); 2-oxoisovalerate dehydrogenase E1 component subunit beta: bkdA2 (ABC2450).
- Enzyme N6-(dihydrolipoyl)lysine + NAD+ <=> Enzyme N6-(lipoyl)lysine + NADH + H+ (R07618, EC 1.8.1.4). Catalysed by dihydrolipoyl dehydrogenase: pdhD, lpd, acoL.
- Sinigrin-6-phosphate + H2O <=> Allyl isothiocyanate + Sulfate + D-Glucose 6-phosphate (R13792, EC 3.2.1.86). Catalysed by 6-phospho-beta-glucosidase: ABC0315, ABC0484, bglH (ABC3792).

## Other genes on the map
- ABC1267: nitric-oxide synthase oxygenase subunit [K00491; EC 1.14.14.47]
- plsX (ABC2303): fatty acid/phospholipid synthesis protein PlsX [K03621; EC 2.3.1.274]
- ABC1950: hypothetical protein [K24111]

## Modules complete in this genome
- Valine/isoleucine biosynthesis, pyruvate => valine / 2-oxobutanoate => isoleucine (M00019)
- Cysteine biosynthesis, serine => cysteine (M00021)
- Shikimate pathway, phosphoenolpyruvate + erythrose-4P => chorismate (M00022)
- Riboflavin biosynthesis, plants and bacteria, GTP => riboflavin/FMN/FAD (M00125)
- Histidine biosynthesis, PRPP => histidine (M00026)
- Glyoxylate cycle (M00012)
- Pantothenate biosynthesis, valine/L-aspartate => pantothenate (M00119)
- Threonine biosynthesis, aspartate => homoserine => threonine (M00018)
- Leucine biosynthesis, 2-oxoisovalerate => 2-oxoisocaproate (M00432)
- dTDP-L-Rha biosynthesis, Glc-1P => dTDP-L-Rha (M00793)
- Petrobactin biosynthesis, spermidine => petrobactin (M01060)
